Pathway: Cyanoamino acid metabolism - Xanthomonas campestris pv. campestris 8004
KEGG pathway xcb00460
Organism: Xanthomonas campestris pv. campestris 8004 (Prokaryotes > Bacteria > other Gammaproteobacteria > Xanthomonas)
Projected from a reference pathway through KEGG orthologs, so not all of it need apply to this organism.
Class: Metabolism > Metabolism of other amino acids

[Reactions]
- L-Asparagine => L-Aspartate. L-Asparagine + H2O <=> L-Aspartate + Ammonia (R00485, EC 3.5.1.1). Catalysed by L-asparaginase: XC_3374; L-asparaginase / beta-aspartyl-peptidase: XC_0239.
- 3-Cyano-L-alanine => gamma-Glutamyl-beta-cyanoalanine. 3-Cyano-L-alanine + L-Glutamate <=> gamma-Glutamyl-beta-cyanoalanine + H2O (R03970, EC 2.3.2.2). Catalysed by gamma-glutamyltranspeptidase / glutathione hydrolase: XC_0301, XC_0842, XC_1726.
- 3-Aminopropiononitrile => gamma-Glutamyl-beta-aminopropiononitrile. 3-Aminopropiononitrile + L-Glutamate <=> gamma-Glutamyl-beta-aminopropiononitrile + H2O (R03971, EC 2.3.2.2). Catalysed by gamma-glutamyltranspeptidase / glutathione hydrolase: XC_0301, XC_0842, XC_1726.
- Dhurrin => (S)-4-Hydroxymandelonitrile. Dhurrin + H2O <=> (S)-4-Hydroxymandelonitrile + beta-D-Glucose (R10035, EC 3.2.1.21). Catalysed by beta-glucosidase: XC_2834, XC_3159, XC_3886, XC_1217, XC_4197, XC_2461.
- Glycine <=> L-Serine. 5,10-Methylenetetrahydrofolate + Glycine + H2O <=> Tetrahydrofolate + L-Serine (R00945, EC 2.1.2.1). Catalysed by glycine hydroxymethyltransferase: XC_3544.
- Prunasin => Mandelonitrile. Prunasin + H2O <=> Mandelonitrile + D-Glucose (R02558, EC 3.2.1.21). Catalysed by beta-glucosidase: XC_2834, XC_3159, XC_3886, XC_1217, XC_4197, XC_2461.
- Amygdalin => Prunasin. Prunasin + D-Glucose <=> Amygdalin + H2O (R02985, EC 3.2.1.21). Catalysed by beta-glucosidase: XC_2834, XC_3159, XC_3886, XC_1217, XC_4197, XC_2461.
- Lotaustralin => (2R)-2-Hydroxy-2-methylbutanenitrile. Lotaustralin + H2O <=> (2R)-2-Hydroxy-2-methylbutanenitrile + beta-D-Glucose (R10039, EC 3.2.1.21). Catalysed by beta-glucosidase: XC_2834, XC_3159, XC_3886, XC_1217, XC_4197, XC_2461.
- Linamarin => Acetone cyanohydrin. Linamarin + H2O <=> Acetone cyanohydrin + beta-D-Glucose (R10040, EC 3.2.1.21). Catalysed by beta-glucosidase: XC_2834, XC_3159, XC_3886, XC_1217, XC_4197, XC_2461.
